bin14.mdl (vicru93/Community-scale-metabolic-modelling-in-AD): Transport, extracellular
Organism: an organism or community that the file does not name
10 reactions and 21 genes.
The model file names no subsystems; reactions are grouped by the subsystem or pathway that their identifiers have in BiGG, VMH, KEGG or MetaCyc, so a group may be only a fragment of its pathway.

- NH3 [extracellular space] <=> NH3 [cytosol]. Ammonia transport via diffusion, encoded by Caproiciproducens_faecalis.CDS.2900_mRNA and Caproiciproducens_faecalis.CDS.2298_mRNA and Caproiciproducens_faecalis.CDS.2298 and Caproiciproducens_faecalis.CDS.2917 and Caproiciproducens_faecalis.CDS.2900.
- H+ [extracellular space] + K+ [extracellular space] <=> H+ [cytosol] + K+ [cytosol]. potassium irreversible transport via proton symporter (EC 2.A.37.-.-), encoded by (Caproiciproducens_faecalis.CDS.2994_mRNA and Caproiciproducens_faecalis.CDS.2994) or (Caproiciproducens_faecalis.CDS.3220 and Caproiciproducens_faecalis.CDS.3220_mRNA).
- H+ [extracellular space] + Citrate [extracellular space] <=> H+ [cytosol] + Citrate [cytosol]. Transport of citrate, extracellular (EC 2.A.1.6.-), encoded by Caproiciproducens_faecalis.CDS.1799 and Caproiciproducens_faecalis.CDS.3164 and Caproiciproducens_faecalis.CDS.1799_mRNA and Caproiciproducens_faecalis.CDS.3065 and Caproiciproducens_faecalis.CDS.3065_mRNA and Caproiciproducens_faecalis.CDS.3164_mRNA.
- H2O [cytosol] + ATP [cytosol] + Co2+ [extracellular space] => ADP [cytosol] + Phosphate [cytosol] + H+ [cytosol] + Co2+ [cytosol]. Cobalt-ABC transport, encoded by Caproiciproducens_faecalis.CDS.3255_mRNA and Caproiciproducens_faecalis.CDS.3254 and Caproiciproducens_faecalis.CDS.3253_mRNA and Caproiciproducens_faecalis.CDS.3255 and Caproiciproducens_faecalis.CDS.3253 and Caproiciproducens_faecalis.CDS.3254_mRNA.
- Pyruvate [extracellular space] + H+ [extracellular space] <=> Pyruvate [cytosol] + H+ [cytosol]. pyruvate reversible transport via proton symport, no gene assigned.
- H2O [extracellular space] <=> H2O [cytosol]. H2Ot5, no gene assigned.
- Methanol [extracellular space] <=> Methanol [cytosol]. Methanol diffusion, no gene assigned.
- Sulfite [cytosol] <=> Sulfite [extracellular space]. sulfite transport via diffusion (extracellular to periplasm), no gene assigned.
- H+ [extracellular space] + Thiamin [extracellular space] => H+ [cytosol] + Thiamin [cytosol]. Thiamine transporter, no gene assigned.
- NADP [extracellular space] => NADP [cytosol]. NADP transporter, no gene assigned.

Genes: Caproiciproducens_faecalis.CDS.2900_mRNA, Caproiciproducens_faecalis.CDS.2298_mRNA, Caproiciproducens_faecalis.CDS.2298, Caproiciproducens_faecalis.CDS.2917, Caproiciproducens_faecalis.CDS.2900, Caproiciproducens_faecalis.CDS.2994_mRNA, Caproiciproducens_faecalis.CDS.2994, Caproiciproducens_faecalis.CDS.3220, Caproiciproducens_faecalis.CDS.3220_mRNA, Caproiciproducens_faecalis.CDS.1799, Caproiciproducens_faecalis.CDS.3164, Caproiciproducens_faecalis.CDS.1799_mRNA, Caproiciproducens_faecalis.CDS.3065, Caproiciproducens_faecalis.CDS.3065_mRNA, Caproiciproducens_faecalis.CDS.3164_mRNA, Caproiciproducens_faecalis.CDS.3255_mRNA, Caproiciproducens_faecalis.CDS.3254, Caproiciproducens_faecalis.CDS.3253_mRNA, Caproiciproducens_faecalis.CDS.3255, Caproiciproducens_faecalis.CDS.3253, Caproiciproducens_faecalis.CDS.3254_mRNA